One subsystem of iCN718 strain model 470.3352, a genome-scale metabolic model of Acinetobacter baumannii strain 470.3352: 3 reactions and 1 gene.

- L-Arginine [extracellular space] + H+ [extracellular space] → L-Arginine [cytosol] + H+ [cytosol]. L arganine reversible transport via proton symport, no gene assigned.
- L-Arginine [extracellular space] + ATP C10H12N5O13P3 [cytosol] + H2O [cytosol] → ADP C10H12N5O10P2 [cytosol] + L-Arginine [cytosol] + H+ [cytosol] + Phosphate [cytosol]. L-arginine transport via ABC system (EC 3.6.3.21), no gene assigned.
- L-Arginine [extracellular space] + Ornithine [cytosol] → L-Arginine [cytosol] + Ornithine [extracellular space]. Arginine/ornithine antiporter, encoded by ABAYE2872.

Subsystem: ARG transport